# alpha-Linolenic acid metabolism - Pseudomonas aeruginosa PA38182
KEGG pathway paeu00592
Organism: Pseudomonas aeruginosa PA38182 (Prokaryotes > Bacteria > other Gammaproteobacteria > Pseudomonas)
Projected from a reference pathway through KEGG orthologs, so not all of it need apply to this organism.
Only part of this genome's gene assignments is listed here.
Class: Metabolism > Lipid metabolism

[Reactions]
- 3-Oxo-OPC8-CoA => OPC6-CoA. OPC6-CoA + Acetyl-CoA <=> CoA + 3-Oxo-OPC8-CoA (R07891, EC 2.3.1.16). Catalysed by acetyl-CoA acyltransferase: BN889_03284, fadA (BN889_03365), BN889_03835.
- 3-Oxo-OPC6-CoA => OPC4-CoA. OPC4-CoA + Acetyl-CoA <=> CoA + 3-Oxo-OPC6-CoA (R07895, EC 2.3.1.16). Catalysed by acetyl-CoA acyltransferase: BN889_03284, fadA, BN889_03835.
- 3-Oxo-OPC4-CoA => (+)-7-Isojasmonic acid CoA. (+)-7-Isojasmonic acid CoA + Acetyl-CoA <=> CoA + 3-Oxo-OPC4-CoA (R07899, EC 2.3.1.16). Catalysed by acetyl-CoA acyltransferase: BN889_03284, fadA, BN889_03835.
- Phosphatidylcholine => (9Z,12Z,15Z)-Octadecatrienoic acid. Phosphatidylcholine + H2O <=> 2-Acyl-sn-glycero-3-phosphocholine + (9Z,12Z,15Z)-Octadecatrienoic acid (R07860, EC 3.1.1.32). Catalysed by cGAMP-activated phospholipase: BN889_06452.
